ecModel (Yeast-Species-GEMs, ec_yHMPu5000034710_Kluyveromyces_dobzhanskii_GEM): Carbon metabolism (part 2 of 2)
Organism: an organism that the file does not name
204 reactions and 85 genes.

- dihydrolipoylprotein [mitochondrion] + NAD [mitochondrion] + 3.0899e-07 prot_A0A0A8L2H2 [cytoplasm] + 3.0899e-07 prot_A0A0A8L4J6 [cytoplasm] + 3.0899e-07 prot_A0A0A8L6L8 [cytoplasm] + 3.0899e-07 prot_A0A0A8L8C1 [cytoplasm] => H+ [mitochondrion] + lipoylprotein [mitochondrion] + NADH [mitochondrion]. glycine-cleavage complex (lipoylprotein) (No1), encoded by A0A0A8L8C1_9SACH and A0A0A8L2H2_9SACH and A0A0A8L4J6_9SACH and A0A0A8L6L8_9SACH.
- 1.8519e-05 prot_A0A0A8LC16 [cytoplasm] + pmet_r_0503 [mitochondrion] => 5,10-methylenetetrahydrofolate [mitochondrion] + H2O [mitochondrion] + L-glycine [mitochondrion]. glycine hydroxymethyltransferase (No2), encoded by A0A0A8LC16_9SACH.
- 1.7581e-05 prot_A0A0A8LC16 [cytoplasm] + pmet_r_0503_REV [mitochondrion] => L-serine [mitochondrion] + THF [mitochondrion]. glycine hydroxymethyltransferase (reversible) (No2), encoded by A0A0A8LC16_9SACH.
- 3.0899e-07 prot_A0A0A8L4J6 [cytoplasm] + pmet_r_0505 [mitochondrion] + 3.0899e-07 prot_A0A0A8L705 [cytoplasm] + 3.0899e-07 prot_A0A0A8LBC2 [cytoplasm] => H+ [mitochondrion] + lipoamide [mitochondrion] + NADH [mitochondrion]. glycine-cleavage complex (lipoamide) (No2), encoded by A0A0A8L705_9SACH and A0A0A8L4J6_9SACH and A0A0A8LBC2_9SACH.
- ADP [mitochondrion] + phosphate [mitochondrion] + succinyl-CoA [mitochondrion] + 1.382e-06 prot_A0A0A8L7Q7 [cytoplasm] + 1.382e-06 prot_A0A0A8LAN3 [cytoplasm] => ATP [mitochondrion] + CoA [mitochondrion] + succinate [mitochondrion]. succinate-CoA ligase (ADP-forming) (No1), encoded by A0A0A8LAN3_9SACH and A0A0A8L7Q7_9SACH.
- succinate [mitochondrion] + ubiquinone-6 [mitochondrion] + 1.6633e-06 prot_A0A0A8L3X2 [cytoplasm] + 1.6633e-06 prot_A0A0A8L559 [cytoplasm] + 1.6633e-06 prot_A0A0A8L5G6 [cytoplasm] + 1.6633e-06 prot_A0A0A8LCR6 [cytoplasm] => fumarate [mitochondrion] + ubiquinol-6 [mitochondrion]. succinate dehydrogenase (ubiquinone-6) (No1), encoded by A0A0A8L559_9SACH and A0A0A8L3X2_9SACH and A0A0A8LCR6_9SACH and A0A0A8L5G6_9SACH.
- fumarate + H2O => (S)-malate in the mitochondrion. fumarase (EC 4.2.1.2), encoded by A0A0A8L308_9SACH.
- (S)-malate + NAD => CO2 + NADH + pyruvate in the mitochondrion. malic enzyme (NAD) (EC 1.1.1.38), encoded by A0A0A8L779_9SACH.
- CoA [mitochondrion] + NAD [mitochondrion] + pyruvate [mitochondrion] + 3.9739e-06 prot_A0A0A8L4J6 [cytoplasm] + 3.9739e-06 prot_A0A0A8L6W0 [cytoplasm] + 3.9739e-06 prot_A0A0A8LA70 [cytoplasm] + 3.9739e-06 prot_A0A0A8LAE2 [cytoplasm] + 3.9739e-06 prot_A0A0A8LBQ6 [cytoplasm] => acetyl-CoA [mitochondrion] + CO2 [mitochondrion] + NADH [mitochondrion]. pyruvate dehydrogenase (No1), encoded by A0A0A8LA70_9SACH and A0A0A8LAE2_9SACH and A0A0A8L4J6_9SACH and A0A0A8L6W0_9SACH and A0A0A8LBQ6_9SACH.
- 2 acetyl-CoA => acetoacetyl-CoA + CoA in the mitochondrion. acetyl-CoA C-acetyltransferase (EC 2.3.1.9), encoded by A0A0A8L6J9_9SACH.
- acetoacetyl-CoA + CoA => 2 acetyl-CoA in the mitochondrion. acetyl-CoA C-acetyltransferase (reversible) (EC 2.3.1.9), encoded by A0A0A8L6J9_9SACH.
- acetyl-CoA + H2O + oxaloacetate => citrate + CoA + H+ in the mitochondrion. citrate synthase (EC 2.3.3.1), encoded by A0A0A8L982_9SACH or A0A0A8L338_9SACH.
- citrate => pmet_r_0302 in the mitochondrion. citrate to cis-aconitate(3-) (arm), encoded by A0A0A8L506_9SACH or A0A0A8L3X5_9SACH.
- 1.382e-10 prot_A0A0A8L506 [cytoplasm] + pmet_r_0302 [mitochondrion] => cis-aconitate [mitochondrion] + H2O [mitochondrion]. citrate to cis-aconitate(3-) (No1), encoded by A0A0A8L506_9SACH.
- cis-aconitate + H2O => pmet_r_0280 in the mitochondrion. cis-aconitate(3-) to isocitrate (arm), encoded by A0A0A8L506_9SACH or A0A0A8L3X5_9SACH.
- pmet_r_0280 [mitochondrion] + 1.382e-10 prot_A0A0A8L506 [cytoplasm] => isocitrate [mitochondrion]. cis-aconitate(3-) to isocitrate (No1), encoded by A0A0A8L506_9SACH.
- isocitrate + NAD => 2-oxoglutarate + CO2 + NADH in the mitochondrion. isocitrate dehydrogenase (NAD+) (EC 1.1.1.41), encoded by A0A0A8LBA4_9SACH and A0A0A8L7Q3_9SACH.
- isocitrate + NADP(+) => pmet_r_2131 in the mitochondrion. isocitrate dehydrogenase (arm), encoded by A0A0A8L1Q0_9SACH or A0A0A8LCA9_9SACH.
- 4.7646e-06 prot_A0A0A8L1Q0 [cytoplasm] + pmet_r_2131 [mitochondrion] => 2-oxoglutarate [mitochondrion] + CO2 [mitochondrion] + NADPH [mitochondrion]. isocitrate dehydrogenase (No1), encoded by A0A0A8L1Q0_9SACH.
- 4.7646e-06 prot_A0A0A8LCA9 [cytoplasm] + pmet_r_2131 [mitochondrion] => 2-oxoglutarate [mitochondrion] + CO2 [mitochondrion] + NADPH [mitochondrion]. isocitrate dehydrogenase (No2), encoded by A0A0A8LCA9_9SACH.
- isocitrate => pmet_r_0280_REV in the mitochondrion. cis-aconitate(3-) to isocitrate (reversible) (arm), encoded by A0A0A8L506_9SACH or A0A0A8L3X5_9SACH.
- 1.382e-10 prot_A0A0A8L506 [cytoplasm] + pmet_r_0280_REV [mitochondrion] => cis-aconitate [mitochondrion] + H2O [mitochondrion]. cis-aconitate(3-) to isocitrate (reversible) (No1), encoded by A0A0A8L506_9SACH.
- cis-aconitate + H2O => pmet_r_0302_REV in the mitochondrion. citrate to cis-aconitate(3-) (reversible) (arm), encoded by A0A0A8L506_9SACH or A0A0A8L3X5_9SACH.
- 1.382e-10 prot_A0A0A8L506 [cytoplasm] + pmet_r_0302_REV [mitochondrion] => citrate [mitochondrion]. citrate to cis-aconitate(3-) (reversible) (No1), encoded by A0A0A8L506_9SACH.
- 1.382e-10 prot_A0A0A8L3X5 [cytoplasm] + pmet_r_0302_REV [mitochondrion] => citrate [mitochondrion]. citrate to cis-aconitate(3-) (reversible) (No2), encoded by A0A0A8L3X5_9SACH.
- 1.382e-10 prot_A0A0A8L3X5 [cytoplasm] + pmet_r_0280_REV [mitochondrion] => cis-aconitate [mitochondrion] + H2O [mitochondrion]. cis-aconitate(3-) to isocitrate (reversible) (No2), encoded by A0A0A8L3X5_9SACH.
- pmet_r_0280 [mitochondrion] + 1.382e-10 prot_A0A0A8L3X5 [cytoplasm] => isocitrate [mitochondrion]. cis-aconitate(3-) to isocitrate (No2), encoded by A0A0A8L3X5_9SACH.
- 1.382e-10 prot_A0A0A8L3X5 [cytoplasm] + pmet_r_0302 [mitochondrion] => cis-aconitate [mitochondrion] + H2O [mitochondrion]. citrate to cis-aconitate(3-) (No2), encoded by A0A0A8L3X5_9SACH.
- (S)-malate + NADP(+) => CO2 + NADPH + pyruvate in the mitochondrion. malic enzyme (NADP) (EC 1.1.1.38), encoded by A0A0A8L779_9SACH.
- (S)-malate => fumarate + H2O in the mitochondrion. fumarase (reversible) (EC 4.2.1.2), encoded by A0A0A8L308_9SACH.
- fumarate [mitochondrion] + ubiquinol-6 [mitochondrion] + 4.6296e-06 prot_A0A0A8L3X2 [cytoplasm] + 4.6296e-06 prot_A0A0A8L559 [cytoplasm] + 4.6296e-06 prot_A0A0A8L5G6 [cytoplasm] + 4.6296e-06 prot_A0A0A8LCR6 [cytoplasm] => succinate [mitochondrion] + ubiquinone-6 [mitochondrion]. succinate dehydrogenase (ubiquinone-6) (reversible) (No1), encoded by A0A0A8L559_9SACH and A0A0A8L3X2_9SACH and A0A0A8LCR6_9SACH and A0A0A8L5G6_9SACH.
- (S)-malate [mitochondrion] + NAD [mitochondrion] + 1.5432e-05 prot_A0A0A8LDR8 [cytoplasm] => H+ [mitochondrion] + NADH [mitochondrion] + oxaloacetate [mitochondrion]. malate dehydrogenase (No1), encoded by A0A0A8LDR8_9SACH.
- H2O + oxaloacetate + propionyl-CoA => 2-methylcitrate + CoA + H+ in the mitochondrion. 2-methylcitrate synthase (EC 2.3.3.1), encoded by A0A0A8L338_9SACH.
- H+ [mitochondrion] + NADH [mitochondrion] + oxaloacetate [mitochondrion] + 6.101e-08 prot_A0A0A8LDR8 [cytoplasm] => (S)-malate [mitochondrion] + NAD [mitochondrion]. malate dehydrogenase (reversible) (No1), encoded by A0A0A8LDR8_9SACH.
- methanethiol + O-acetyl-L-homoserine => acetate + H+ + L-methionine in the cytoplasm. O-acetylhomoserine (thiol)-lyase (EC 2.5.1.47, 2.5.1.49), encoded by A0A0A8L4C0_9SACH.
- hydrogen sulfide + O-acetyl-L-homoserine => acetate + H+ + L-homocysteine in the cytoplasm. O-acetylhomoserine (thiol)-lyase (EC 2.5.1.47, 2.5.1.49), encoded by A0A0A8L4C0_9SACH.
- acetate + ATP + CoA => pmet_r_0113 in the mitochondrion. acetyl-CoA synthetase (arm), encoded by A0A0A8L845_9SACH or A0A0A8L7A8_9SACH.
- 4.1708e-06 prot_A0A0A8L845 [cytoplasm] + pmet_r_0113 [mitochondrion] => acetyl-CoA [mitochondrion] + AMP [mitochondrion] + diphosphate [mitochondrion]. acetyl-CoA synthetase (No1), encoded by A0A0A8L845_9SACH.
- 4.1708e-06 prot_A0A0A8L7A8 [cytoplasm] + pmet_r_0113 [mitochondrion] => acetyl-CoA [mitochondrion] + AMP [mitochondrion] + diphosphate [mitochondrion]. acetyl-CoA synthetase (No2), encoded by A0A0A8L7A8_9SACH.
- acetate + ATP + CoA => pmet_r_0114 in the nucleus. acetyl-CoA synthetase nuclear (arm), encoded by A0A0A8L845_9SACH or A0A0A8L7A8_9SACH.
- 4.1708e-06 prot_A0A0A8L845 [cytoplasm] + pmet_r_0114 [nucleus] => acetyl-CoA [nucleus] + AMP [nucleus] + diphosphate [nucleus]. acetyl-CoA synthetase nuclear (No1), encoded by A0A0A8L845_9SACH.
- 4.1708e-06 prot_A0A0A8L7A8 [cytoplasm] + pmet_r_0114 [nucleus] => acetyl-CoA [nucleus] + AMP [nucleus] + diphosphate [nucleus]. acetyl-CoA synthetase nuclear (No2), encoded by A0A0A8L7A8_9SACH.
- 2-methylbutanal + H+ + NADH => pmet_r_0166 in the cytoplasm. aldehyde dehydrogenase (2-methylbutanol, NAD) (arm), encoded by A0A0A8L6F5_9SACH or A0A0A8LDF2_9SACH or A0A0A8LDF2_9SACH or A0A0A8LCQ6_9SACH or A0A0A8LDF2_9SACH.
- pmet_r_0166 + 8.0515e-06 prot_A0A0A8L6F5 => 2-methylbutanol + NAD in the cytoplasm. aldehyde dehydrogenase (2-methylbutanol, NAD) (No1), encoded by A0A0A8L6F5_9SACH.
- pmet_r_0166 + 8.0515e-06 prot_A0A0A8LDF2 => 2-methylbutanol + NAD in the cytoplasm. aldehyde dehydrogenase (2-methylbutanol, NAD) (No2), encoded by A0A0A8LDF2_9SACH.
- pmet_r_0166 + 8.0515e-06 prot_A0A0A8LCQ6 => 2-methylbutanol + NAD in the cytoplasm. aldehyde dehydrogenase (2-methylbutanol, NAD) (No3), encoded by A0A0A8LDF2_9SACH.
- H+ + NADH + phenylacetaldehyde => pmet_r_0169 in the cytoplasm. aldehyde dehydrogenase (2-phenylethanol, NAD) (arm), encoded by A0A0A8L6F5_9SACH or A0A0A8LDF2_9SACH or A0A0A8LDF2_9SACH or A0A0A8LCQ6_9SACH or A0A0A8LDF2_9SACH.
- 8.0515e-06 prot_A0A0A8L6F5 + pmet_r_0169 => 2-phenylethanol + NAD in the cytoplasm. aldehyde dehydrogenase (2-phenylethanol, NAD) (No1), encoded by A0A0A8L6F5_9SACH.
- 8.0515e-06 prot_A0A0A8LDF2 + pmet_r_0169 => 2-phenylethanol + NAD in the cytoplasm. aldehyde dehydrogenase (2-phenylethanol, NAD) (No2), encoded by A0A0A8LDF2_9SACH.
- 8.0515e-06 prot_A0A0A8LCQ6 + pmet_r_0169 => 2-phenylethanol + NAD in the cytoplasm. aldehyde dehydrogenase (2-phenylethanol, NAD) (No3), encoded by A0A0A8LDF2_9SACH.
- 3-methylbutanal + H+ + NADH => pmet_r_0179 in the cytoplasm. aldehyde dehydrogenase (isoamyl alcohol, NAD) (arm), encoded by A0A0A8L6F5_9SACH or A0A0A8LDF2_9SACH or A0A0A8LDF2_9SACH or A0A0A8LCQ6_9SACH or A0A0A8LDF2_9SACH.
- 8.0515e-06 prot_A0A0A8L6F5 + pmet_r_0179 => isoamylol + NAD in the cytoplasm. aldehyde dehydrogenase (isoamyl alcohol, NAD) (No1), encoded by A0A0A8L6F5_9SACH.
- 8.0515e-06 prot_A0A0A8LDF2 + pmet_r_0179 => isoamylol + NAD in the cytoplasm. aldehyde dehydrogenase (isoamyl alcohol, NAD) (No2), encoded by A0A0A8LDF2_9SACH.
- 8.0515e-06 prot_A0A0A8LCQ6 + pmet_r_0179 => isoamylol + NAD in the cytoplasm. aldehyde dehydrogenase (isoamyl alcohol, NAD) (No3), encoded by A0A0A8LDF2_9SACH.
- H+ + isobutyraldehyde + NADH => pmet_r_0182 in the cytoplasm. aldehyde dehydrogenase (isobutyl alcohol, NAD) (arm), encoded by A0A0A8L6F5_9SACH or A0A0A8LDF2_9SACH or A0A0A8LDF2_9SACH or A0A0A8LCQ6_9SACH or A0A0A8LDF2_9SACH.
- 8.0515e-06 prot_A0A0A8L6F5 + pmet_r_0182 => isobutanol + NAD in the cytoplasm. aldehyde dehydrogenase (isobutyl alcohol, NAD) (No1), encoded by A0A0A8L6F5_9SACH.
- 8.0515e-06 prot_A0A0A8LDF2 + pmet_r_0182 => isobutanol + NAD in the cytoplasm. aldehyde dehydrogenase (isobutyl alcohol, NAD) (No2), encoded by A0A0A8LDF2_9SACH.
- 8.0515e-06 prot_A0A0A8LCQ6 + pmet_r_0182 => isobutanol + NAD in the cytoplasm. aldehyde dehydrogenase (isobutyl alcohol, NAD) (No3), encoded by A0A0A8LDF2_9SACH.
- H+ + indol-3-ylacetaldehyde + NADH => pmet_r_0186 in the cytoplasm. aldehyde dehydrogenase (tryptophol, NAD) (arm), encoded by A0A0A8L6F5_9SACH or A0A0A8LDF2_9SACH or A0A0A8LDF2_9SACH or A0A0A8LCQ6_9SACH or A0A0A8LDF2_9SACH.
- 8.0515e-06 prot_A0A0A8L6F5 + pmet_r_0186 => NAD + tryptophol in the cytoplasm. aldehyde dehydrogenase (tryptophol, NAD) (No1), encoded by A0A0A8L6F5_9SACH.
- 8.0515e-06 prot_A0A0A8LDF2 + pmet_r_0186 => NAD + tryptophol in the cytoplasm. aldehyde dehydrogenase (tryptophol, NAD) (No2), encoded by A0A0A8LDF2_9SACH.
- 8.0515e-06 prot_A0A0A8LCQ6 + pmet_r_0186 => NAD + tryptophol in the cytoplasm. aldehyde dehydrogenase (tryptophol, NAD) (No3), encoded by A0A0A8LDF2_9SACH.
- 2 hydrogen peroxide + 2.2222e-09 prot_A0A0A8L4D5 => 2 H2O + oxygen in the cytoplasm. catalase (No1), encoded by A0A0A8L4D5_9SACH.
- 2 hydrogen peroxide [peroxisome] + 2.2222e-09 prot_A0A0A8L6D6 [cytoplasm] => 2 H2O [peroxisome] + oxygen [peroxisome]. catalase (No1), encoded by A0A0A8L6D6_9SACH.
- ATP + D-fructose + 4.9781e-06 prot_A0A0A8L6Q3 => ADP + D-fructose 6-phosphate + H+ in the cytoplasm. hexokinase (D-fructose:ATP) (No1), encoded by A0A0A8L6Q3_9SACH.
- ATP + D-glucose => pmet_r_0534 in the cytoplasm. hexokinase (D-glucose:ATP) (arm), encoded by A0A0A8L3A2_9SACH or A0A0A8L6Q3_9SACH.
- pmet_r_0534 + 4.9781e-06 prot_A0A0A8L3A2 => ADP + D-glucose 6-phosphate + H+ in the cytoplasm. hexokinase (D-glucose:ATP) (No1), encoded by A0A0A8L3A2_9SACH.
- 4.9781e-06 prot_A0A0A8L6Q3 + pmet_r_0534 => ADP + D-glucose 6-phosphate + H+ in the cytoplasm. hexokinase (D-glucose:ATP) (No2), encoded by A0A0A8L6Q3_9SACH.
- ATP + D-mannose + 4.9781e-06 prot_A0A0A8L6Q3 => ADP + D-mannose 6-phosphate + H+ in the cytoplasm. hexokinase (D-mannose:ATP) (No1), encoded by A0A0A8L6Q3_9SACH.
- isocitrate + NADP(+) => pmet_r_0661 in the peroxisome. isocitrate dehydrogenase (NADP+), peroxisomal (arm), encoded by A0A0A8L1Q0_9SACH or A0A0A8LCA9_9SACH.
- 4.7646e-06 prot_A0A0A8L1Q0 [cytoplasm] + pmet_r_0661 [peroxisome] => 2-oxoglutarate [peroxisome] + CO2 [peroxisome] + NADPH [peroxisome]. isocitrate dehydrogenase (NADP+), peroxisomal (No1), encoded by A0A0A8L1Q0_9SACH.
- 2-oxoglutarate + L-aspartate => L-glutamate + oxaloacetate in the peroxisome. aspartate transaminase (EC 2.6.1.1), encoded by A0A0A8LBA8_9SACH.
- 3-(4-hydroxyphenyl)pyruvate + L-glutamate => 2-oxoglutarate + L-tyrosine in the peroxisome. tyrosine transaminase (EC 2.6.1.1), encoded by A0A0A8LBA8_9SACH.
- 2-oxoglutarate + erythro-4-hydroxy-L-glutamic acid => 4-hydroxy-2-oxoglutarate + L-glutamate in the peroxisome. L-erythro-4-hydroxyglutamate:2-oxoglutarate aminotransferase (EC 2.6.1.1), encoded by A0A0A8LBA8_9SACH.
- L-glutamate + oxaloacetate => 2-oxoglutarate + L-aspartate in the peroxisome. aspartate transaminase (reversible) (EC 2.6.1.1), encoded by A0A0A8LBA8_9SACH.
- acetyl-CoA + H2O + oxaloacetate => citrate + CoA + H+ in the peroxisome. citrate synthase, peroxisomal (EC 2.3.3.16), encoded by A0A0A8L982_9SACH.
- H+ [peroxisome] + NADH [peroxisome] + oxaloacetate [peroxisome] + 6.101e-08 prot_A0A0A8KZ26 [cytoplasm] => (S)-malate [peroxisome] + NAD [peroxisome]. malate dehydrogenase, peroxisomal (reversible) (No1), encoded by A0A0A8KZ26_9SACH.
- (S)-malate [peroxisome] + NAD [peroxisome] + 1.5432e-05 prot_A0A0A8KZ26 [cytoplasm] => H+ [peroxisome] + NADH [peroxisome] + oxaloacetate [peroxisome]. malate dehydrogenase, peroxisomal (No1), encoded by A0A0A8KZ26_9SACH.
- 4.7646e-06 prot_A0A0A8LCA9 [cytoplasm] + pmet_r_0661 [peroxisome] => 2-oxoglutarate [peroxisome] + CO2 [peroxisome] + NADPH [peroxisome]. isocitrate dehydrogenase (NADP+), peroxisomal (No2), encoded by A0A0A8LCA9_9SACH.
- L-threonine [mitochondrion] + 9.6787e-07 prot_A0A0A8LA40 [cytoplasm] => 2-oxobutanoate [mitochondrion] + ammonium [mitochondrion]. L-threonine deaminase (No1), encoded by A0A0A8LA40_9SACH.
- acetyl-CoA [peroxisome] + glyoxylate [peroxisome] + H2O [peroxisome] + 9.992e-06 prot_A0A0A8LBH9 [cytoplasm] => (S)-malate [peroxisome] + CoA [peroxisome] + H+ [peroxisome]. malate synthase (No1), encoded by A0A0A8LBH9_9SACH.
- 5,10-methenyl-THF [mitochondrion] + H2O [mitochondrion] + 3.0899e-07 prot_A0A0A8L2H2 [cytoplasm] + 3.0899e-07 prot_A0A0A8L4J6 [cytoplasm] + 3.0899e-07 prot_A0A0A8L6L8 [cytoplasm] + 3.0899e-07 prot_A0A0A8L8C1 [cytoplasm] => 5-formyltetrahydrofolic acid [mitochondrion] + H+ [mitochondrion]. tetrahydrofolate aminomethyltransferase (No1), encoded by A0A0A8L8C1_9SACH and A0A0A8L2H2_9SACH and A0A0A8L4J6_9SACH and A0A0A8L6L8_9SACH.
- glyoxylate + L-alanine => L-glycine + pyruvate in the cytoplasm. alanine glyoxylate aminotransferase (EC 2.6.1.44), encoded by A0A0A8LCD5_9SACH.
- isocitrate => glyoxylate + succinate in the cytoplasm. isocitrate lyase (EC 4.1.3.1, 4.1.3.30), encoded by A0A0A8L1Z7_9SACH.
- citrate => pmet_r_0303 in the cytoplasm. citrate to cis-aconitate(3-), cytoplasmic (arm), encoded by A0A0A8L506_9SACH or A0A0A8L3X5_9SACH.
- 1.382e-10 prot_A0A0A8L506 + pmet_r_0303 => cis-aconitate + H2O in the cytoplasm. citrate to cis-aconitate(3-), cytoplasmic (No1), encoded by A0A0A8L506_9SACH.
- cis-aconitate + H2O => pmet_r_2305 in the cytoplasm. cis-aconitate(3-) to isocitrate (arm), encoded by A0A0A8L506_9SACH or A0A0A8L3X5_9SACH.
- 1.382e-10 prot_A0A0A8L506 + pmet_r_2305 => isocitrate in the cytoplasm. cis-aconitate(3-) to isocitrate (No1), encoded by A0A0A8L506_9SACH.
- isocitrate => pmet_r_2305_REV in the cytoplasm. cis-aconitate(3-) to isocitrate (reversible) (arm), encoded by A0A0A8L506_9SACH or A0A0A8L3X5_9SACH.
- 1.382e-10 prot_A0A0A8L506 + pmet_r_2305_REV => cis-aconitate + H2O in the cytoplasm. cis-aconitate(3-) to isocitrate (reversible) (No1), encoded by A0A0A8L506_9SACH.
- cis-aconitate + H2O => pmet_r_0303_REV in the cytoplasm. citrate to cis-aconitate(3-), cytoplasmic (reversible) (arm), encoded by A0A0A8L506_9SACH or A0A0A8L3X5_9SACH.
- 1.382e-10 prot_A0A0A8L506 + pmet_r_0303_REV => citrate in the cytoplasm. citrate to cis-aconitate(3-), cytoplasmic (reversible) (No1), encoded by A0A0A8L506_9SACH.
- 1.382e-10 prot_A0A0A8L3X5 + pmet_r_0303_REV => citrate in the cytoplasm. citrate to cis-aconitate(3-), cytoplasmic (reversible) (No2), encoded by A0A0A8L3X5_9SACH.
- 1.382e-10 prot_A0A0A8L3X5 + pmet_r_2305_REV => cis-aconitate + H2O in the cytoplasm. cis-aconitate(3-) to isocitrate (reversible) (No2), encoded by A0A0A8L3X5_9SACH.
- 1.382e-10 prot_A0A0A8L3X5 + pmet_r_2305 => isocitrate in the cytoplasm. cis-aconitate(3-) to isocitrate (No2), encoded by A0A0A8L3X5_9SACH.
- 1.382e-10 prot_A0A0A8L3X5 + pmet_r_0303 => cis-aconitate + H2O in the cytoplasm. citrate to cis-aconitate(3-), cytoplasmic (No2), encoded by A0A0A8L3X5_9SACH.
- formaldehyde + glutathione + NAD + 3.1458e-06 prot_A0A0A8L6F5 => H+ + NADH + S-formylglutathione in the cytoplasm. formaldehyde dehydrogenase (No1), encoded by A0A0A8L6F5_9SACH.
- H2O + S-formylglutathione + 2.3946e-06 prot_A0A0A8LB21 => formate + glutathione + H+ in the cytoplasm. S-formylglutathione hydralase (No1), encoded by A0A0A8LB21_9SACH.
- formate + glutathione + H+ + 2.3946e-06 prot_A0A0A8LB21 => H2O + S-formylglutathione in the cytoplasm. S-formylglutathione hydralase (reversible) (No1), encoded by A0A0A8LB21_9SACH.
- ATP [mitochondrion] + CoA [mitochondrion] + itaconate [mitochondrion] + 4.7241e-06 prot_A0A0A8L7Q7 [cytoplasm] + 4.7241e-06 prot_A0A0A8LAN3 [cytoplasm] => ADP [mitochondrion] + itaconyl-CoA [mitochondrion] + phosphate [mitochondrion]. itaconate-CoA ligase (ADP-forming) (No1), encoded by A0A0A8LAN3_9SACH and A0A0A8L7Q7_9SACH.
- ADP [mitochondrion] + itaconyl-CoA [mitochondrion] + phosphate [mitochondrion] + 1.2626e-05 prot_A0A0A8L7Q7 [cytoplasm] + 1.2626e-05 prot_A0A0A8LAN3 [cytoplasm] => ATP [mitochondrion] + CoA [mitochondrion] + itaconate [mitochondrion]. itaconate-CoA ligase (ADP-forming) (reversible) (No1), encoded by A0A0A8LAN3_9SACH and A0A0A8L7Q7_9SACH.